Starch and sucrose metabolism in Gardnerella pickettii 00703Bmash
Subsystem of 698958.3 (emmamglass/Gardnerella_Pangenome), a genome-scale metabolic model of Gardnerella pickettii 00703Bmash. It holds 15 reactions and 18 genes.
The model file names no subsystems; reactions are grouped by the subsystem or pathway that their identifiers have in BiGG, VMH, KEGG or MetaCyc, so a group may be only a fragment of its pathway.
Gene identifiers with a prefix, such as gvh:HMPREF9231_0082, appear to be sequence matches in KEGG and can belong to other species.

1. Isomaltose 6-alpha-D-glucanohydrolase (rxn15233_c), EC 3.2.1.10
   Brachiose + H2O <=> beta-D-Glucose + ALPHA-D-GLUCOSE  (cytosol)
   Genes: gvh:HMPREF9231_0082

2. Cellobiose Glucohydrolase (rxn33580_c), EC 3.2.1.21
   H2O + CELB <=> 2 beta-D-Glucose  (cytosol)
   Genes: now:GBF35_11770

3. maltose glucohydrolase (rxn32595_c), EC 3.2.1.20
   H2O + Maltose <=> 2 ALPHA-D-GLUCOSE  (cytosol)
   Genes: gwc:GWCH70_0704

4. R06088 (rxn28256_c), EC 3.2.1.20, 3.2.1.26, 3.2.1.48
   H2O + Sucrose <=> FRUCTOSE + ALPHA-D-GLUCOSE  (cytosol)
   Genes: gwc:GWCH70_0704

5. Hexokinase (rxn38344_c), EC 2.7.1.1, 2.7.1.4
   ATP + FRUCTOSE <=> ADP + H+ + 6-O-phosphonato-beta-D-fructofuranose  (cytosol)
   Genes: gvh:HMPREF9231_0350

6. UDP-glucose:glycogen 4-alpha-D-glucosyltransferase (rxn05800_c), EC 2.4.1.11, 2.4.1.12, 2.4.1.168
   UDP => UDP-glucose  (cytosol)
   Genes: rrs:RoseRS_1065

7. beta-D-Glucose 1-phosphate 1,6-phosphomutase (rxn01967_c), EC 5.4.2.6
   beta-D-Glucose 1-phosphate <=> beta-D-Glucose 6-phosphate  (cytosol)
   Genes: aarg:Aargi30884_05980

8. D-Glucoside glucohydrolase (rxn06403_c), EC 3.2.1.21
   D-Glucoside + H2O <=> ROH + D-Glucose  (cytosol)
   Genes: now:GBF35_11770

9. Glycoside Hydrolase Family 77 Protein, Located In Cytosol (rxn34307_c), EC 2.4.1.25
   Maltose <=> D-Glucose + Amylose  (cytosol)
   Genes: gvg:HMPREF0421_21288 or gvg:HMPREF0421_20237

10. 1,4-alpha-D-Glucan:orthophosphate alpha-D-glucosyltransferase (rxn31426_c), EC 2.4.1.1
   Amylose + Glucose-1-phosphate <=> Phosphate + Starch  (cytosol)
   Genes: gvh:HMPREF9231_0024 or cpf:CPF_1087 or gvg:HMPREF0421_21227 or gva:HMPREF0424_0610 or gvg:HMPREF0421_21288 or gvh:HMPREF9231_1311 or gvg:HMPREF0421_20237

11. R09995 (rxn16841_c)
   Starch + H2O <=> TRHL  (cytosol)
   Genes: gvg:HMPREF0421_20568

12. Maltose alpha-D-glucosylmutase (rxn15226_c), EC 5.4.99.16
   Maltose <=> TRHL  (cytosol)
   Genes: gvh:HMPREF9231_1307

13. 1,4-alpha-D-glucan glucohydrolase (rxn37973_c), EC 3.2.1.21, 3.2.1.3
   H2O => beta-D-Glucose  (cytosol)
   Genes: now:GBF35_11770

14. Cyclomaltodextrin dextrin-hydrolase (decyclizing) (rxn06316_c), EC 3.2.1.54
   Cyclomaltodextrin + H2O <=> Maltodextrin  (cytosol)
   Genes: gvh:HMPREF9231_0650 or gvg:HMPREF0421_20224

15. D-xylose xylohydrolase (rxn15194_c), EC 3.2.1.37
   H2O => beta-D-Xylose  (cytosol)
   Genes: hol:HORIV_58920